iAC560 (opencobra/m_model_collection): Pentose phosphate pathway
Organism: Leishmania major strain Friedlin
12 reactions and 7 genes.
The model file names no subsystems; reactions are grouped by the subsystem or pathway that their identifiers have in BiGG, VMH, KEGG or MetaCyc, so a group may be only a fragment of its pathway.

- 2 Deoxy D ribose 5 phosphate <=> Acetaldehyde + Glyceraldehyde 3 phosphate in the cytosol. Deoxyribose-phosphate aldolase, encoded by LmjF06.1070 [LmjF06_DOT_1070].
- alpha D Ribose 5 phosphate + D Xylulose 5 phosphate <=> Sedoheptulose 7 phosphate + Glyceraldehyde 3 phosphate in the cytosol. transketolase (EC 2.2.1.1), encoded by LmjF24.2060 [LmjF24_DOT_2060].
- D Erythrose 4 phosphate + D Xylulose 5 phosphate <=> D Fructose 6 phosphate + Glyceraldehyde 3 phosphate in the cytosol. transketolase (EC 2.2.1.1), encoded by LmjF24.2060 [LmjF24_DOT_2060].
- beta D glucose 6 phosphate + NADP+ => Nicotinamide adenine dinucleotide phosphate reduced + H + 6 phospho D glucono 1 5 lactone in the cytosol. glucose 6-phosphate dehydrogenase (EC 1.1.1.363, 1.1.1.388), encoded by LmjF34.0080 [LmjF34_DOT_0080].
- H2O + 6 phospho D glucono 1 5 lactone => H + 6 Phospho D gluconate in the cytosol. 6-phosphogluconolactonase (EC 3.1.1.31), encoded by LmjF26.2700 [LmjF26_DOT_2700].
- NADP+ + beta D glucose 6 phosphate => H + Nicotinamide adenine dinucleotide phosphate reduced + 6 phospho D glucono 1 5 lactone in the glycosome. glucose 6-phosphate dehydrogenase, glycosomal, encoded by LmjF34.0080 [LmjF34_DOT_0080].
- H2O + 6 phospho D glucono 1 5 lactone => H + 6 Phospho D gluconate in the glycosome. 6-phosphogluconolactonase; glycosomal, encoded by LmjF26.2700 [LmjF26_DOT_2700].
- D Ribulose 5 phosphate <=> D Xylulose 5 phosphate in the glycosome. ribulose 5-phosphate 3-epimerase, encoded by LmjF35.3680 [LmjF35_DOT_3680].
- D Xylulose 5 phosphate + alpha D Ribose 5 phosphate <=> Sedoheptulose 7 phosphate + Glyceraldehyde 3 phosphate in the glycosome. transketolase; glycosomal, encoded by LmjF24.2060 [LmjF24_DOT_2060].
- D Xylulose 5 phosphate + D Erythrose 4 phosphate <=> Glyceraldehyde 3 phosphate + D Fructose 6 phosphate in the glycosome. transketolase; glycosomal, encoded by LmjF24.2060 [LmjF24_DOT_2060].
- alpha D Ribose 5 phosphate <=> D Ribulose 5 phosphate in the cytosol. ribose-5-phosphate isomerase (EC 5.3.1.6), encoded by LmjF28.1970 [LmjF28_DOT_1970].
- D Ribulose 5 phosphate <=> D Xylulose 5 phosphate in the cytosol. ribulose 5-phosphate 3-epimerase (EC 5.1.3.1), encoded by LmjF33.1570 [LmjF33_DOT_1570].